AGORA 1.03 Lactobacillus antri DSM 16041: Exchange/demand reaction
Organism: Lactobacillus antri DSM 16041
127 reactions and 115 genes.

1. Demand for ATP, Cytosolic (DM_atp_c_)
   ATP + H2O -> ADP + H+ + phosphate  (cytosol)

2. DNA replication (dreplication)
   -> DNA replication  (cytosol)
   Genes: (525309.3.peg.1022 and 525309.3.peg.1028 and 525309.3.peg.1223 and 525309.3.peg.1227 and 525309.3.peg.1229 and 525309.3.peg.1230 and 525309.3.peg.1233 and 525309.3.peg.1234 and 525309.3.peg.202 and 525309.3.peg.217 and 525309.3.peg.280 and 525309.3.peg.479 and 525309.3.peg.519 and 525309.3.peg.583 and 525309.3.peg.595 and 525309.3.peg.596 and 525309.3.peg.605 and 525309.3.peg.72 and 525309.3.peg.73 and 525309.3.peg.86 and 525309.3.peg.915 and 525309.3.peg.916) or (525309.3.peg.1022 and 525309.3.peg.1028 and 525309.3.peg.1223 and 525309.3.peg.1227 and 525309.3.peg.1229 and 525309.3.peg.1230 and 525309.3.peg.1233 and 525309.3.peg.1234 and 525309.3.peg.202 and 525309.3.peg.217 and 525309.3.peg.280 and 525309.3.peg.479 and 525309.3.peg.583 and 525309.3.peg.590 and 525309.3.peg.595 and 525309.3.peg.596 and 525309.3.peg.605 and 525309.3.peg.72 and 525309.3.peg.73 and 525309.3.peg.86 and 525309.3.peg.915 and 525309.3.peg.916)

3. Protein biosynthesis (pbiosynthesis)
   -> Protein biosynthesis  (cytosol)
   Genes: (525309.3.peg.1000 and 525309.3.peg.1003 and 525309.3.peg.1004 and 525309.3.peg.1152 and 525309.3.peg.1224 and 525309.3.peg.1226 and 525309.3.peg.1228 and 525309.3.peg.1235 and 525309.3.peg.1251 and 525309.3.peg.1307 and 525309.3.peg.1322 and 525309.3.peg.1772 and 525309.3.peg.1790 and 525309.3.peg.1815 and 525309.3.peg.192 and 525309.3.peg.1938 and 525309.3.peg.1956 and 525309.3.peg.197 and 525309.3.peg.1979 and 525309.3.peg.2016 and 525309.3.peg.2021 and 525309.3.peg.209 and 525309.3.peg.216 and 525309.3.peg.233 and 525309.3.peg.235 and 525309.3.peg.250 and 525309.3.peg.257 and 525309.3.peg.258 and 525309.3.peg.267 and 525309.3.peg.277 and 525309.3.peg.278 and 525309.3.peg.315 and 525309.3.peg.323 and 525309.3.peg.439 and 525309.3.peg.480 and 525309.3.peg.481 and 525309.3.peg.489 and 525309.3.peg.511 and 525309.3.peg.518 and 525309.3.peg.547 and 525309.3.peg.565 and 525309.3.peg.571 and 525309.3.peg.581 and 525309.3.peg.582 and 525309.3.peg.692 and 525309.3.peg.871 and 525309.3.peg.872 and 525309.3.peg.875 and 525309.3.peg.876 and 525309.3.peg.877 and 525309.3.peg.878 and 525309.3.peg.879 and 525309.3.peg.880 and 525309.3.peg.881 and 525309.3.peg.882 and 525309.3.peg.883 and 525309.3.peg.884 and 525309.3.peg.885 and 525309.3.peg.886 and 525309.3.peg.887 and 525309.3.peg.888 and 525309.3.peg.889 and 525309.3.peg.890 and 525309.3.peg.891 and 525309.3.peg.892 and 525309.3.peg.893 and 525309.3.peg.894 and 525309.3.peg.895 and 525309.3.peg.899 and 525309.3.peg.900 and 525309.3.peg.901 and 525309.3.peg.903 and 525309.3.peg.910 and 525309.3.peg.911 and 525309.3.peg.918 and 525309.3.peg.919 and 525309.3.peg.920 and 525309.3.peg.993 and 525309.3.peg.996) or (525309.3.peg.1000 and 525309.3.peg.1003 and 525309.3.peg.1004 and 525309.3.peg.1152 and 525309.3.peg.1224 and 525309.3.peg.1226 and 525309.3.peg.1228 and 525309.3.peg.1235 and 525309.3.peg.1251 and 525309.3.peg.1307 and 525309.3.peg.1322 and 525309.3.peg.1772 and 525309.3.peg.1790 and 525309.3.peg.1815 and 525309.3.peg.192 and 525309.3.peg.1938 and 525309.3.peg.1956 and 525309.3.peg.197 and 525309.3.peg.1979 and 525309.3.peg.2016 and 525309.3.peg.2021 and 525309.3.peg.209 and 525309.3.peg.216 and 525309.3.peg.233 and 525309.3.peg.235 and 525309.3.peg.250 and 525309.3.peg.257 and 525309.3.peg.258 and 525309.3.peg.267 and 525309.3.peg.277 and 525309.3.peg.278 and 525309.3.peg.315 and 525309.3.peg.323 and 525309.3.peg.439 and 525309.3.peg.480 and 525309.3.peg.481 and 525309.3.peg.489 and 525309.3.peg.511 and 525309.3.peg.518 and 525309.3.peg.547 and 525309.3.peg.565 and 525309.3.peg.571 and 525309.3.peg.581 and 525309.3.peg.582 and 525309.3.peg.692 and 525309.3.peg.871 and 525309.3.peg.872 and 525309.3.peg.875 and 525309.3.peg.876 and 525309.3.peg.877 and 525309.3.peg.878 and 525309.3.peg.879 and 525309.3.peg.880 and 525309.3.peg.881 and 525309.3.peg.882 and 525309.3.peg.883 and 525309.3.peg.884 and 525309.3.peg.885 and 525309.3.peg.886 and 525309.3.peg.887 and 525309.3.peg.888 and 525309.3.peg.890 and 525309.3.peg.891 and 525309.3.peg.892 and 525309.3.peg.893 and 525309.3.peg.894 and 525309.3.peg.895 and 525309.3.peg.899 and 525309.3.peg.900 and 525309.3.peg.901 and 525309.3.peg.903 and 525309.3.peg.910 and 525309.3.peg.911 and 525309.3.peg.918 and 525309.3.peg.919 and 525309.3.peg.920 and 525309.3.peg.993) or (525309.3.peg.1000 and 525309.3.peg.1003 and 525309.3.peg.1004 and 525309.3.peg.1152 and 525309.3.peg.1224 and 525309.3.peg.1226 and 525309.3.peg.1228 and 525309.3.peg.1235 and 525309.3.peg.1251 and 525309.3.peg.1307 and 525309.3.peg.1322 and 525309.3.peg.1772 and 525309.3.peg.1790 and 525309.3.peg.1815 and 525309.3.peg.192 and 525309.3.peg.1938 and 525309.3.peg.1956 and 525309.3.peg.197 and 525309.3.peg.1979 and 525309.3.peg.2016 and 525309.3.peg.2021 and 525309.3.peg.209 and 525309.3.peg.216 and 525309.3.peg.233 and 525309.3.peg.235 and 525309.3.peg.257 and 525309.3.peg.258 and 525309.3.peg.267 and 525309.3.peg.277 and 525309.3.peg.278 and 525309.3.peg.315 and 525309.3.peg.323 and 525309.3.peg.439 and 525309.3.peg.480 and 525309.3.peg.481 and 525309.3.peg.489 and 525309.3.peg.511 and 525309.3.peg.518 and 525309.3.peg.565 and 525309.3.peg.571 and 525309.3.peg.581 and 525309.3.peg.582 and 525309.3.peg.692 and 525309.3.peg.871 and 525309.3.peg.872 and 525309.3.peg.875 and 525309.3.peg.876 and 525309.3.peg.877 and 525309.3.peg.878 and 525309.3.peg.879 and 525309.3.peg.880 and 525309.3.peg.881 and 525309.3.peg.882 and 525309.3.peg.883 and 525309.3.peg.884 and 525309.3.peg.885 and 525309.3.peg.886 and 525309.3.peg.887 and 525309.3.peg.888 and 525309.3.peg.889 and 525309.3.peg.890 and 525309.3.peg.891 and 525309.3.peg.892 and 525309.3.peg.893 and 525309.3.peg.894 and 525309.3.peg.895 and 525309.3.peg.899 and 525309.3.peg.900 and 525309.3.peg.901 and 525309.3.peg.903 and 525309.3.peg.910 and 525309.3.peg.911 and 525309.3.peg.918 and 525309.3.peg.919 and 525309.3.peg.920 and 525309.3.peg.993 and 525309.3.peg.996)

4. RNA transcription (rtranscription)
   -> RNA transcription  (cytosol)
   Genes: (525309.3.peg.1206 and 525309.3.peg.1207 and 525309.3.peg.1236 and 525309.3.peg.194 and 525309.3.peg.203 and 525309.3.peg.2031 and 525309.3.peg.421 and 525309.3.peg.524 and 525309.3.peg.867 and 525309.3.peg.868 and 525309.3.peg.902 and 525309.3.peg.98) or (525309.3.peg.1206 and 525309.3.peg.1207 and 525309.3.peg.1236 and 525309.3.peg.194 and 525309.3.peg.203 and 525309.3.peg.421 and 525309.3.peg.524 and 525309.3.peg.584 and 525309.3.peg.867 and 525309.3.peg.868 and 525309.3.peg.902 and 525309.3.peg.98)

Boundary reactions, cytosol, leaves the system: cardiolipin (tetratetradecanoyl, n-C14:0); cardiolipin (tetrahexadecanoyl, n-C16:0); cardiolipin (tetraoctadecanoyl, n-C18:0); cardiolipin (14-methyl-pentadecanoyl, iso-C16).

Boundary reactions, extracellular space, both ways: 12-Dehydrocholate; Propane-1,3-diol; 2-Dehydro-3-deoxy-D-gluconate; 4-Aminobutanoate; 4-hydroxybenzoate; chenodeoxycholate; acetate; acetaldehyde; D-alanine; L-alanine; L-alanyl-L-histidine; L-alanyl-L-threonine; Allantoin; L-arabinose; L-argininium(1+); Arsenobetaine; L-asparagine; Biotin; calcium(2+); Cadmium; cellobiose; L-cysteinylglycine; Cholate; Citrate; Chloride; carbon dioxide; Co2+; cytosine; crotonobetaine; Cu2+; L-cysteine; laurate; Dextrin; glycochenodeoxycholate; Diacetyl; 2-deoxy-D-ribose; ethanol; Fe2+; Fe3+; Formate; D-Fructose; D-Galactose; galactitol; gamma-butyrobetaine; glycocholate; D-glucose; D-gluconate; L-glutamine; L-glutamate(1-); Glycine; glycine betaine; Glycerol; proton; Hydrogen; Water; Hexadecanoate (n-C16:0); Hg2+; L-histidine; L-isoleucine; indole-3-acetate; myo-inositol; potassium; Kestose (2 fru, 1 glc inulin-type fructo-oligosaccharide); Kestopentaose (4 fru, 1 glc inulin-type fructo-oligosaccharide); Kestotetraose (3 fru, 1 glc inulin-type fructo-oligosaccharide); (R)-lactate; (S)-lactate; Lactose; L-leucine; L-lysinium(1+); Maltose; mannotriose (beta-1,4); Melibiose; D-Methionine; L-methionine; L-methionine-R-sulfoxide; L-Methionine Sulfoxide; magnesium; Mn2+; Sodium; Nicotinate; Ammonium; NMN; Nitrite; Nitrate; O2; octadecanoate (n-C18:0); Lead; L-phenylalanine; hydrogenphosphate; (R)-Pantothenate; L-proline; Putrescine; Pyridoxal; Raffinose; D-ribose; Riboflavin; D-serine; L-serine; sulfate; Spermidine; Stachyose; Succinate; Sucrose; Taurine; taurocholate; taurochenodeoxycholate; Thiamin; L-threonine; L-tryptophan; tetradecanoate (n-C14:0); L-tyrosine; uracil; Urea; L-valine; Xanthine; aldehydo-D-xylose; Zinc.

Boundary reactions, cytosol, both ways: Produced biomass.

Genes: 525309.3.peg.1022, 525309.3.peg.1028, 525309.3.peg.1223, 525309.3.peg.1227, 525309.3.peg.1229, 525309.3.peg.1230, 525309.3.peg.1233, 525309.3.peg.1234, 525309.3.peg.202, 525309.3.peg.217, 525309.3.peg.280, 525309.3.peg.479, 525309.3.peg.519, 525309.3.peg.583, 525309.3.peg.595, 525309.3.peg.596, 525309.3.peg.605, 525309.3.peg.72, 525309.3.peg.73, 525309.3.peg.86, 525309.3.peg.915, 525309.3.peg.916, 525309.3.peg.590, 525309.3.peg.1000, 525309.3.peg.1003, 525309.3.peg.1004, 525309.3.peg.1152, 525309.3.peg.1224, 525309.3.peg.1226, 525309.3.peg.1228, 525309.3.peg.1235, 525309.3.peg.1251, 525309.3.peg.1307, 525309.3.peg.1322, 525309.3.peg.1772, 525309.3.peg.1790, 525309.3.peg.1815, 525309.3.peg.192, 525309.3.peg.1938, 525309.3.peg.1956, 525309.3.peg.197, 525309.3.peg.1979, 525309.3.peg.2016, 525309.3.peg.2021, 525309.3.peg.209, 525309.3.peg.216, 525309.3.peg.233, 525309.3.peg.235, 525309.3.peg.250, 525309.3.peg.257, 525309.3.peg.258, 525309.3.peg.267, 525309.3.peg.277, 525309.3.peg.278, 525309.3.peg.315, 525309.3.peg.323, 525309.3.peg.439, 525309.3.peg.480, 525309.3.peg.481, 525309.3.peg.489, 525309.3.peg.511, 525309.3.peg.518, 525309.3.peg.547, 525309.3.peg.565, 525309.3.peg.571, 525309.3.peg.581, 525309.3.peg.582, 525309.3.peg.692, 525309.3.peg.871, 525309.3.peg.872, 525309.3.peg.875, 525309.3.peg.876, 525309.3.peg.877, 525309.3.peg.878, 525309.3.peg.879, 525309.3.peg.880, 525309.3.peg.881, 525309.3.peg.882, 525309.3.peg.883, 525309.3.peg.884, 525309.3.peg.885, 525309.3.peg.886, 525309.3.peg.887, 525309.3.peg.888, 525309.3.peg.889, 525309.3.peg.890, 525309.3.peg.891, 525309.3.peg.892, 525309.3.peg.893, 525309.3.peg.894, 525309.3.peg.895, 525309.3.peg.899, 525309.3.peg.900, 525309.3.peg.901, 525309.3.peg.903, 525309.3.peg.910, 525309.3.peg.911, 525309.3.peg.918, 525309.3.peg.919, 525309.3.peg.920, 525309.3.peg.993, 525309.3.peg.996, 525309.3.peg.1206, 525309.3.peg.1207, 525309.3.peg.1236, 525309.3.peg.194, 525309.3.peg.203, 525309.3.peg.2031, 525309.3.peg.421, 525309.3.peg.524, 525309.3.peg.867, 525309.3.peg.868, 525309.3.peg.902, 525309.3.peg.98, 525309.3.peg.584